Gut microbiome atlas model msp_0072: Glycolysis / Gluconeogenesis
Organism: Roseburia inulinivorans (metagenomic species pangenome msp_0072)
25 reactions.
The model file names no subsystems; reactions are grouped by the subsystem or pathway that their identifiers have in BiGG, VMH, KEGG or MetaCyc, so a group may be only a fragment of its pathway.

reaction | equation | compartment | EC | gene rule | PMID
ATP:oxaloacetate carboxy-lyase (transphosphorylating) | ATP + Oxaloacetate + H+ → ADP + CO2 + Phosphoenolpyruvate | cytosol | 4.1.1.49 | - | -
ATP:pyruvate O2-phosphotransferase | ADP + Phosphoenolpyruvate → ATP + Pyruvate | cytosol | 2.7.1.40 | - | -
pyruvate:thiamin diphosphate acetaldehydetransferase | Pyruvate + TPP + H+ → CO2 + 2-Hydroxyethyl-ThPP | cytosol | 1.2.4.1, 2.2.1.6, 4.1.1.1 | - | -
2-(alpha-Hydroxyethyl)thiamine diphosphate:lipoamide | Lipoamide + 2-Hydroxyethyl-ThPP → TPP + S-Acetyldihydrolipoamide | cytosol | 1.2.4.1 | - | -
acetyl-CoA:enzyme N6-(dihydrolipoyl)lysine S-acetyltransferase | Acetyl-CoA + Dihydrolipoamide ⇌ CoA + S-Acetyldihydrolipoamide | cytosol | 2.3.1.12 | - | -
(S)-Lactate:NAD+ oxidoreductase | NADH + Pyruvate + H+ → NAD + L-Lactate | cytosol | 1.1.1.27 | - | -
pyruvate:ferredoxin 2-oxidoreductase (CoA-acetylating) | CoA + Pyruvate + 2 Oxidizedferredoxin → CO2 + Acetyl-CoA + 2 H+ + 2 Reducedferredoxin | cytosol | 1.2.7.1 | - | -
2-Phospho-D-glycerate hydro-lyase | 2-Phospho-D-glycerate ⇌ H2O + Phosphoenolpyruvate | cytosol | 4.2.1.11 | - | -
Ethanol:NAD+ oxidoreductase | NAD + Ethanol ⇌ NADH + H+ + Acetaldehyde | cytosol | 1.1.1.1, 1.1.1.71 | - | -
Acetaldehyde:NAD+ oxidoreductase | H2O + NAD + Acetaldehyde → NADH + Acetate + 2 H+ | cytosol | 1.2.1.3, 1.2.1.5 | - | -
Acetate:CoA ligase (AMP-forming) | ATP + CoA + Acetate + H+ → PPi + AMP + Acetyl-CoA | cytosol | 6.2.1.1 | - | -
alpha-D-Glucose 1-phosphate 1,6-phosphomutase | Glucose-1-phosphate ⇌ D-glucose-6-phosphate | cytosol | 5.4.2.2, 5.4.2.5 | - | -
alpha-D-Glucose 6-phosphate ketol-isomerase | D-glucose-6-phosphate ⇌ beta-D-Glucose 6-phosphate | cytosol | 5.1.3.15, 5.3.1.9 | - | -
beta-D-Glucose 6-phosphate ketol-isomerase | beta-D-Glucose 6-phosphate ⇌ D-fructose-6-phosphate | cytosol | 5.3.1.9 | - | -
D-Glyceraldehyde-3-phosphate ketol-isomerase | Glyceraldehyde3-phosphate ⇌ Glycerone-phosphate | cytosol | 5.3.1.1 | - | -
D-Glyceraldehyde-3-phosphate:NAD+ oxidoreductase(phosphorylating) | NAD + Phosphate + Glyceraldehyde3-phosphate ⇌ NADH + 1,3-Bisphospho-D-glycerate | cytosol | 1.2.1.12, 1.2.1.13, 1.2.1.59 | - | -
ATP:3-phospho-D-glycerate 1-phosphotransferase | ADP + 1,3-Bisphospho-D-glycerate → ATP + H+ + 3-Phosphoglycerate | cytosol | 2.7.2.3 | - | -
2-Phospho-D-glycerate 2,3-phosphomutase | 2-Phospho-D-glycerate ⇌ 3-Phosphoglycerate | cytosol | 5.4.2.1, 5.4.2.4 | - | -
alpha-D-Glucose 1-epimerase | D-Glucose ⇌ beta-D-Glucose | cytosol | 5.1.3.3 | - | -
ATP:D-glucose 6-phosphotransferase | ATP + beta-D-Glucose → ADP + beta-D-Glucose 6-phosphate | cytosol | 2.7.1.1, 2.7.1.2 | - | -
Protein-N(pai)-phosphohistidine:sugar N(pai)-phosphotransferase | D-Glucose + H+ + Protein N-pros-phosphohistidine → D-glucose-6-phosphate + Protein histidine | cytosol | 2.7.1.69 | - | -
Protein-N(pai)-phosphohistidine:sugar N(pai)-phosphotransferase | H+ + Salicin + Protein N-pros-phosphohistidine → Salicin-6P + Protein histidine | cytosol | 2.7.1.69 | - | -
Salicin 6-phosphate glucohydrolase | H2O + Salicin-6P → beta-D-Glucose 6-phosphate + Saligenin | cytosol | 3.2.1.86 | - | -
Protein-N(pai)-phosphohistidine:sugar N(pai)-phosphotransferase | H+ + Ursin + Protein N-pros-phosphohistidine → Arbutin-6P + Protein histidine | cytosol | 2.7.1.69 | - | -
Arbutin 6-phosphate glucohydrolase | H2O + Arbutin-6P → Quinol + beta-D-Glucose 6-phosphate | cytosol | 3.2.1.86 | - | -